Taurine and hypotaurine metabolism in Lactiplantibacillus plantarum ZJ316
Subsystem of 1284663.3 (emmamglass/PATHGENN), a genome-scale metabolic model of Lactiplantibacillus plantarum ZJ316. It holds 4 reactions and 6 genes.
The model file names no subsystems; reactions are grouped by the subsystem or pathway that their identifiers have in BiGG, VMH, KEGG or MetaCyc, so a group may be only a fragment of its pathway.
Gene identifiers with a prefix, such as lpl:lp_0807, appear to be sequence matches in KEGG and can belong to other species.

1. Acetyl-Coa:Phosphate Acetyltransferase, EC 2.3.1.8
   Phosphate + Acetyl-CoA <=> CoA + Acetylphosphate  (cytosol)
   Genes: lpl:lp_0807

2. Acetate Kinase (Ec:2.7.2.1), EC 2.7.2.15
   ATP + Acetate <=> ADP + Acetylphosphate  (cytosol)
   Genes: lpl:lp_2242 or lpt:zj316_0415 or achr:C2U31_11105 or lpl:lp_0310

3. 3-Sulfino-L-alanine carboxy-lyase, EC 4.1.1.15, 4.1.1.29
   3-Sulfinoalanine + H+ => Hypotaurine + CO2  (cytosol)
   Genes: lpt:zj316_0058

4. 3-Sulfo-L-Alanine Carboxy-Lyase (Taurine-Forming), EC 4.1.1.-, 4.1.1.15, 4.1.1.29
   L-Cysteate + H+ => Taurine + CO2  (cytosol)
   Genes: lpt:zj316_0058